Path2Models BMID000000142094: Zeatin biosynthesis
Organism: Bacillus subtilis QB928
1 reaction and 1 gene.
The model assigns no subsystems; reactions are grouped by the KEGG pathway of their KEGG reaction, so a group may be only a fragment of its pathway. Arrows are two-way because the pipeline did not curate directions.

1. delta2-isopentenyl-diphosphate:tRNA isopentenyltransferase, EC 2.5.1.75, 2.5.1.8
   Dimethylallyl diphosphate + polynucleotide <=> diphosphate(3-) + tRNA containing 6-isopentenyladenosine  (intracellular)
   Genes: B657_17330